nicotine degradation V in an organism or community that the file does not name
Subsystem of Mergem of draft translated to metanetx (mergem v1.1.0) (natJimenez/eukaryo_methods), a genome-scale metabolic model of an organism or community that the file does not name. It holds 5 reactions and 92 genes.
The model file names no subsystems; reactions are grouped by the subsystem or pathway that their identifiers have in BiGG, VMH, KEGG or MetaCyc, so a group may be only a fragment of its pathway.

reaction | equation | compartment | EC | gene rule | PMID
cotinine,NADPH:oxygen oxidoreductase | cotinine + a reduced [NADPH-hemoprotein reductase] + oxygen => trans-3'-hydroxycotinine + an oxidized [NADPH-hemoprotein reductase] + H2O | cytosol | - | gp_EGW__ONE____ZERO____SIX____SEVEN____SIX______FOUR____SIX______ONE__ or gp_EGW__ZERO____THREE____EIGHT____NINE____FOUR______FOUR____SIX______ONE__ or gp_EGW__ZERO____SIX____FOUR____TWO____FIVE______FOUR____SIX______ONE__ or gp_EGV__NINE____THREE____THREE____EIGHT____SIX______FOUR____SIX______ONE__ or gp_EGV__NINE____FOUR____FIVE____FIVE____SIX______FOUR____SIX______ONE__ or gp_EGV__NINE____FIVE____FOUR____NINE____ONE______FOUR____SIX______ONE__ or gp_EGV__NINE____FIVE____EIGHT____NINE____THREE______FOUR____SIX______ONE__ or gp_EGW__ONE____FOUR____ONE____FOUR____FOUR______FOUR____SIX______ONE__ or gp_EGV__NINE____FOUR____FIVE____FIVE____NINE______FOUR____SIX______ONE__ or gp_EGW__ZERO____SIX____FOUR____TWO____TWO______FOUR____SIX______ONE__ or gp_EGW__ONE____FIVE____TWO____SEVEN____FIVE______FOUR____SIX______ONE__ or gp_EGW__ONE____TWO____FOUR____SEVEN____ONE______FOUR____SIX______ONE__ or gp_EGW__ONE____TWO____EIGHT____ONE____EIGHT______FOUR____SIX______ONE__ or gp_EGW__ONE____ZERO____SIX____SEVEN____EIGHT______FOUR____SIX______ONE__ or gp_EGW__ZERO____SIX____FOUR____TWO____ZERO______FOUR____SIX______ONE__ or gp_EGV__NINE____SIX____TWO____NINE____SIX______FOUR____SIX______ONE__ or gp_EGV__NINE____NINE____ONE____TWO____TWO______FOUR____SIX______ONE__ or gp_EGW__ZERO____SIX____FOUR____TWO____FOUR______FOUR____SIX______ONE__ or gp_EGV__NINE____FIVE____ONE____SEVEN____FIVE______FOUR____SIX______ONE__ or gp_EGW__ONE____FOUR____ONE____FOUR____FIVE______FOUR____SIX______ONE__ or gp_EGW__ONE____FOUR____EIGHT____ONE____SIX______FOUR____SIX______ONE__ or gp_EGW__ONE____THREE____ONE____NINE____FIVE______FOUR____SIX______ONE__ or gp_EGV__NINE____FIVE____FOUR____NINE____TWO______FOUR____SIX______ONE__ or gp_EGW__ZERO____TWO____ZERO____NINE____EIGHT______FOUR____SIX______ONE__ or gp_EGW__ONE____ZERO____SIX____SEVEN____FIVE______FOUR____SIX______ONE__ or gp_EGV__NINE____THREE____FIVE____ONE____FIVE______FOUR____SIX______ONE__ or gp_EGV__NINE____FIVE____EIGHT____NINE____FIVE______FOUR____SIX______ONE__ or gp_EGV__NINE____FIVE____ONE____SEVEN____FOUR______FOUR____SIX______ONE__ or gp_EGW__ONE____TWO____FOUR____SEVEN____TWO______FOUR____SIX______ONE__ or gp_EGV__NINE____FOUR____FIVE____FIVE____FOUR______FOUR____SIX______ONE__ or gp_EGV__NINE____SEVEN____THREE____THREE____SEVEN______FOUR____SIX______ONE__ or gp_EGW__ONE____FOUR____ONE____SEVEN____NINE______FOUR____SIX______ONE__ or gp_EGV__NINE____FIVE____EIGHT____NINE____FOUR______FOUR____SIX______ONE__ or gp_EGW__ONE____ZERO____SIX____SEVEN____SEVEN______FOUR____SIX______ONE__ or gp_EGV__NINE____THREE____THREE____EIGHT____FOUR______FOUR____SIX______ONE__ or gp_EGW__ONE____ZERO____FIVE____FOUR____FIVE______FOUR____SIX______ONE__ or gp_EGW__ZERO____FOUR____ONE____SEVEN____EIGHT______FOUR____SIX______ONE__ or gp_EGV__NINE____FIVE____FIVE____ZERO____ONE______FOUR____SIX______ONE__ or gp_EGW__ONE____ZERO____SIX____SEVEN____THREE______FOUR____SIX______ONE__ or gp_EGV__NINE____FIVE____ONE____SEVEN____THREE______FOUR____SIX______ONE__ or gp_EGW__ONE____ZERO____FIVE____FOUR____ZERO______FOUR____SIX______ONE__ or gp_EGW__ZERO____SIX____FOUR____TWO____SIX______FOUR____SIX______ONE__ or gp_EGW__ZERO____FOUR____EIGHT____ONE____FIVE______FOUR____SIX______ONE__ or gp_EGW__ONE____ZERO____FIVE____FOUR____ONE______FOUR____SIX______ONE__ or gp_EGV__NINE____NINE____ONE____TWO____THREE______FOUR____SIX______ONE__ or gp_EGW__ZERO____FOUR____EIGHT____ONE____FOUR______FOUR____SIX______ONE__ or gp_EGW__ONE____THREE____ONE____NINE____FOUR______FOUR____SIX______ONE__ or gp_EGV__NINE____FOUR____TWO____TWO____SIX______FOUR____SIX______ONE__ or gp_EGV__NINE____FOUR____FIVE____FIVE____EIGHT______FOUR____SIX______ONE__ or gp_EGW__ONE____TWO____ONE____EIGHT____SIX______FOUR____SIX______ONE__ or gp_EGW__ONE____TWO____ONE____TWO____ONE______FOUR____SIX______ONE__ or gp_EGV__NINE____FIVE____FOUR____NINE____FOUR______FOUR____SIX______ONE__ or gp_EGW__ONE____TWO____ONE____TWO____TWO______FOUR____SIX______ONE__ or gp_EGV__NINE____SEVEN____THREE____THREE____FIVE______FOUR____SIX______ONE__ or gp_EGW__ONE____ZERO____SIX____SEVEN____FOUR______FOUR____SIX______ONE__ or gp_EGV__NINE____FIVE____ONE____SEVEN____TWO______FOUR____SIX______ONE__ or gp_EGV__NINE____FIVE____FOUR____NINE____THREE______FOUR____SIX______ONE__ or gp_EGV__NINE____FOUR____FIVE____FIVE____FIVE______FOUR____SIX______ONE__ or gp_EGV__NINE____FIVE____FOUR____NINE____SIX______FOUR____SIX______ONE__ or gp_EGW__ONE____TWO____EIGHT____ONE____SEVEN______FOUR____SIX______ONE__ or gp_EGW__ONE____TWO____ONE____TWO____ZERO______FOUR____SIX______ONE__ or gp_EGV__NINE____FOUR____FIVE____FIVE____SEVEN______FOUR____SIX______ONE__ or gp_EGW__ZERO____TWO____ZERO____NINE____SEVEN______FOUR____SIX______ONE__ or gp_EGW__ONE____ZERO____FIVE____FOUR____TWO______FOUR____SIX______ONE__ or gp_EGW__ZERO____SIX____FOUR____TWO____THREE______FOUR____SIX______ONE__ or gp_EGV__NINE____SEVEN____FIVE____TWO____SIX______FOUR____SIX______ONE__ or gp_EGW__ONE____FOUR____EIGHT____ONE____FIVE______FOUR____SIX______ONE__ | -
glucuronosyltransferase | UDP-α-D-glucuronate + trans-3'-hydroxycotinine => trans-3-hydroxycotinine-glucuronide + UDP + H+ | cytosol | - | gp_EGW__ONE____THREE____SIX____ZERO____TWO______FOUR____SIX______ONE__ or gp_EGW__ZERO____ZERO____ONE____NINE____ONE______FOUR____SIX______ONE__ or gp_EGV__NINE____NINE____FOUR____TWO____TWO______FOUR____SIX______ONE__ or gp_EGW__ONE____TWO____ZERO____ONE____TWO______FOUR____SIX______ONE__ or gp_EGV__NINE____ONE____FOUR____EIGHT____TWO______FOUR____SIX______ONE__ or gp_EGV__NINE____NINE____THREE____FOUR____ZERO______FOUR____SIX______ONE__ or gp_EGW__ZERO____SIX____FIVE____FOUR____ZERO______FOUR____SIX______ONE__ or gp_EGV__NINE____SEVEN____FIVE____THREE____EIGHT______FOUR____SIX______ONE__ or gp_EGV__NINE____SEVEN____SEVEN____FIVE____SIX______FOUR____SIX______ONE__ or gp_EGW__ZERO____SEVEN____FOUR____ONE____THREE______FOUR____SIX______ONE__ or gp_EGW__ZERO____SEVEN____EIGHT____ZERO____EIGHT______FOUR____SIX______ONE__ or gp_EGV__NINE____TWO____SEVEN____FIVE____SEVEN______FOUR____SIX______ONE__ or gp_EGW__ONE____TWO____ZERO____ONE____ONE______FOUR____SIX______ONE__ or gp_EGV__NINE____ONE____SEVEN____SEVEN____NINE______FOUR____SIX______ONE__ or gp_EGW__ZERO____FIVE____FOUR____FIVE____THREE______FOUR____SIX______ONE__ or gp_EGW__ONE____TWO____ZERO____ONE____ZERO______FOUR____SIX______ONE__ or gp_EGW__ZERO____FIVE____FOUR____FIVE____ONE______FOUR____SIX______ONE__ or gp_EGW__ZERO____SIX____FIVE____FIVE____EIGHT______FOUR____SIX______ONE__ or gp_EGW__ZERO____NINE____EIGHT____THREE____NINE______FOUR____SIX______ONE__ or gp_EGV__NINE____FOUR____ONE____FIVE____THREE______FOUR____SIX______ONE__ or gp_EGV__NINE____NINE____FOUR____TWO____ONE______FOUR____SIX______ONE__ or gp_EGW__ZERO____THREE____NINE____TWO____ZERO______FOUR____SIX______ONE__ or gp_EGW__ZERO____FIVE____THREE____ONE____EIGHT______FOUR____SIX______ONE__ or gp_EGW__ZERO____FIVE____FOUR____FIVE____TWO______FOUR____SIX______ONE__ or gp_EGW__ONE____THREE____ONE____ONE____EIGHT______FOUR____SIX______ONE__ | -
5'-hydroxycotinine synthetase | cotinine + oxygen + a reduced [NADPH-hemoprotein reductase] => an oxidized [NADPH-hemoprotein reductase] + H2O + 5'-hydroxycotinine | cytosol | - | gp_EGW__ONE____ZERO____SIX____SEVEN____SIX______FOUR____SIX______ONE__ or gp_EGW__ZERO____THREE____EIGHT____NINE____FOUR______FOUR____SIX______ONE__ or gp_EGV__NINE____FOUR____FIVE____FIVE____SIX______FOUR____SIX______ONE__ or gp_EGV__NINE____THREE____THREE____EIGHT____SIX______FOUR____SIX______ONE__ or gp_EGV__NINE____FIVE____FOUR____NINE____ONE______FOUR____SIX______ONE__ or gp_EGV__NINE____FIVE____EIGHT____NINE____THREE______FOUR____SIX______ONE__ or gp_EGW__ONE____FOUR____ONE____FOUR____FOUR______FOUR____SIX______ONE__ or gp_EGV__NINE____FOUR____FIVE____FIVE____NINE______FOUR____SIX______ONE__ or gp_EGW__ZERO____SIX____FOUR____TWO____TWO______FOUR____SIX______ONE__ or gp_EGW__ONE____FIVE____TWO____SEVEN____FIVE______FOUR____SIX______ONE__ or gp_EGW__ONE____TWO____FOUR____SEVEN____ONE______FOUR____SIX______ONE__ or gp_EGW__ONE____TWO____EIGHT____ONE____EIGHT______FOUR____SIX______ONE__ or gp_EGW__ZERO____SIX____FOUR____TWO____ZERO______FOUR____SIX______ONE__ or gp_EGW__ONE____ZERO____SIX____SEVEN____EIGHT______FOUR____SIX______ONE__ or gp_EGV__NINE____SIX____TWO____NINE____SIX______FOUR____SIX______ONE__ or gp_EGV__NINE____NINE____ONE____TWO____TWO______FOUR____SIX______ONE__ or gp_EGW__ZERO____SIX____FOUR____TWO____FOUR______FOUR____SIX______ONE__ or gp_EGV__NINE____FIVE____ONE____SEVEN____FIVE______FOUR____SIX______ONE__ or gp_EGW__ONE____FOUR____EIGHT____ONE____SIX______FOUR____SIX______ONE__ or gp_EGW__ONE____FOUR____ONE____FOUR____FIVE______FOUR____SIX______ONE__ or gp_EGW__ONE____THREE____ONE____NINE____FIVE______FOUR____SIX______ONE__ or gp_EGW__ONE____ZERO____FIVE____FOUR____TWO______FOUR____SIX______ONE__ or gp_EGV__NINE____FIVE____FOUR____NINE____TWO______FOUR____SIX______ONE__ or gp_EGW__ONE____ZERO____SIX____SEVEN____FIVE______FOUR____SIX______ONE__ or gp_EGW__ZERO____TWO____ZERO____NINE____EIGHT______FOUR____SIX______ONE__ or gp_EGV__NINE____THREE____FIVE____ONE____FIVE______FOUR____SIX______ONE__ or gp_EGV__NINE____FIVE____EIGHT____NINE____FIVE______FOUR____SIX______ONE__ or gp_EGV__NINE____FIVE____ONE____SEVEN____FOUR______FOUR____SIX______ONE__ or gp_EGW__ONE____TWO____FOUR____SEVEN____TWO______FOUR____SIX______ONE__ or gp_EGV__NINE____FOUR____FIVE____FIVE____FOUR______FOUR____SIX______ONE__ or gp_EGV__NINE____SEVEN____THREE____THREE____SEVEN______FOUR____SIX______ONE__ or gp_EGW__ONE____ZERO____SIX____SEVEN____SEVEN______FOUR____SIX______ONE__ or gp_EGV__NINE____FIVE____EIGHT____NINE____FOUR______FOUR____SIX______ONE__ or gp_EGW__ONE____FOUR____ONE____SEVEN____NINE______FOUR____SIX______ONE__ or gp_EGV__NINE____THREE____THREE____EIGHT____FOUR______FOUR____SIX______ONE__ or gp_EGW__ONE____ZERO____FIVE____FOUR____FIVE______FOUR____SIX______ONE__ or gp_EGW__ZERO____FOUR____ONE____SEVEN____EIGHT______FOUR____SIX______ONE__ or gp_EGV__NINE____FIVE____FIVE____ZERO____ONE______FOUR____SIX______ONE__ or gp_EGW__ONE____ZERO____SIX____SEVEN____THREE______FOUR____SIX______ONE__ or gp_EGV__NINE____FIVE____ONE____SEVEN____THREE______FOUR____SIX______ONE__ or gp_EGW__ONE____ZERO____FIVE____FOUR____ZERO______FOUR____SIX______ONE__ or gp_EGW__ZERO____SIX____FOUR____TWO____SIX______FOUR____SIX______ONE__ or gp_EGW__ZERO____FOUR____EIGHT____ONE____FIVE______FOUR____SIX______ONE__ or gp_EGW__ONE____ZERO____FIVE____FOUR____ONE______FOUR____SIX______ONE__ or gp_EGV__NINE____NINE____ONE____TWO____THREE______FOUR____SIX______ONE__ or gp_EGW__ZERO____FOUR____EIGHT____ONE____FOUR______FOUR____SIX______ONE__ or gp_EGW__ONE____THREE____ONE____NINE____FOUR______FOUR____SIX______ONE__ or gp_EGW__ONE____TWO____ONE____EIGHT____SIX______FOUR____SIX______ONE__ or gp_EGV__NINE____FOUR____FIVE____FIVE____EIGHT______FOUR____SIX______ONE__ or gp_EGV__NINE____FOUR____TWO____TWO____SIX______FOUR____SIX______ONE__ or gp_EGW__ONE____TWO____ONE____TWO____ONE______FOUR____SIX______ONE__ or gp_EGV__NINE____FIVE____FOUR____NINE____FOUR______FOUR____SIX______ONE__ or gp_EGW__ONE____TWO____ONE____TWO____TWO______FOUR____SIX______ONE__ or gp_EGW__ONE____ZERO____SIX____SEVEN____FOUR______FOUR____SIX______ONE__ or gp_EGV__NINE____SEVEN____THREE____THREE____FIVE______FOUR____SIX______ONE__ or gp_EGV__NINE____FIVE____ONE____SEVEN____TWO______FOUR____SIX______ONE__ or gp_EGW__ONE____TWO____ONE____TWO____ZERO______FOUR____SIX______ONE__ or gp_EGV__NINE____FOUR____FIVE____FIVE____FIVE______FOUR____SIX______ONE__ or gp_EGV__NINE____FIVE____FOUR____NINE____THREE______FOUR____SIX______ONE__ or gp_EGV__NINE____FIVE____FOUR____NINE____SIX______FOUR____SIX______ONE__ or gp_EGW__ONE____TWO____EIGHT____ONE____SEVEN______FOUR____SIX______ONE__ or gp_EGV__NINE____FOUR____FIVE____FIVE____SEVEN______FOUR____SIX______ONE__ or gp_EGW__ZERO____TWO____ZERO____NINE____SEVEN______FOUR____SIX______ONE__ or gp_EGW__ZERO____SIX____FOUR____TWO____FIVE______FOUR____SIX______ONE__ or gp_EGW__ZERO____SIX____FOUR____TWO____THREE______FOUR____SIX______ONE__ or gp_EGV__NINE____SEVEN____FIVE____TWO____SIX______FOUR____SIX______ONE__ or gp_EGW__ONE____FOUR____EIGHT____ONE____FIVE______FOUR____SIX______ONE__ | -
cotinine glucuronosyltransferase | UDP-α-D-glucuronate + cotinine => cotinine-glucuronide + UDP | cytosol | - | gp_EGW__ONE____THREE____SIX____ZERO____TWO______FOUR____SIX______ONE__ or gp_EGW__ZERO____ZERO____ONE____NINE____ONE______FOUR____SIX______ONE__ or gp_EGV__NINE____NINE____FOUR____TWO____TWO______FOUR____SIX______ONE__ or gp_EGW__ONE____TWO____ZERO____ONE____TWO______FOUR____SIX______ONE__ or gp_EGV__NINE____ONE____FOUR____EIGHT____TWO______FOUR____SIX______ONE__ or gp_EGV__NINE____NINE____THREE____FOUR____ZERO______FOUR____SIX______ONE__ or gp_EGW__ZERO____SIX____FIVE____FOUR____ZERO______FOUR____SIX______ONE__ or gp_EGV__NINE____SEVEN____FIVE____THREE____EIGHT______FOUR____SIX______ONE__ or gp_EGV__NINE____SEVEN____SEVEN____FIVE____SIX______FOUR____SIX______ONE__ or gp_EGW__ZERO____SEVEN____FOUR____ONE____THREE______FOUR____SIX______ONE__ or gp_EGV__NINE____TWO____SEVEN____FIVE____SEVEN______FOUR____SIX______ONE__ or gp_EGW__ZERO____SEVEN____EIGHT____ZERO____EIGHT______FOUR____SIX______ONE__ or gp_EGW__ONE____TWO____ZERO____ONE____ONE______FOUR____SIX______ONE__ or gp_EGV__NINE____ONE____SEVEN____SEVEN____NINE______FOUR____SIX______ONE__ or gp_EGW__ZERO____FIVE____FOUR____FIVE____THREE______FOUR____SIX______ONE__ or gp_EGW__ONE____TWO____ZERO____ONE____ZERO______FOUR____SIX______ONE__ or gp_EGW__ZERO____FIVE____FOUR____FIVE____ONE______FOUR____SIX______ONE__ or gp_EGW__ZERO____SIX____FIVE____FIVE____EIGHT______FOUR____SIX______ONE__ or gp_EGW__ZERO____NINE____EIGHT____THREE____NINE______FOUR____SIX______ONE__ or gp_EGV__NINE____FOUR____ONE____FIVE____THREE______FOUR____SIX______ONE__ or gp_EGV__NINE____NINE____FOUR____TWO____ONE______FOUR____SIX______ONE__ or gp_EGW__ZERO____THREE____NINE____TWO____ZERO______FOUR____SIX______ONE__ or gp_EGW__ZERO____FIVE____THREE____ONE____EIGHT______FOUR____SIX______ONE__ or gp_EGW__ZERO____FIVE____FOUR____FIVE____TWO______FOUR____SIX______ONE__ or gp_EGW__ONE____THREE____ONE____ONE____EIGHT______FOUR____SIX______ONE__ | -
cotinine hydroxylase | cotinine + a reduced [NADPH-hemoprotein reductase] + oxygen => N'-hydroxymethyl-norcotinine + an oxidized [NADPH-hemoprotein reductase] + H2O | cytosol | - | gp_EGW__ONE____ZERO____SIX____SEVEN____SIX______FOUR____SIX______ONE__ or gp_EGW__ZERO____THREE____EIGHT____NINE____FOUR______FOUR____SIX______ONE__ or gp_EGW__ZERO____SIX____FOUR____TWO____FIVE______FOUR____SIX______ONE__ or gp_EGV__NINE____FOUR____FIVE____FIVE____SIX______FOUR____SIX______ONE__ or gp_EGV__NINE____THREE____THREE____EIGHT____SIX______FOUR____SIX______ONE__ or gp_EGV__NINE____FIVE____FOUR____NINE____ONE______FOUR____SIX______ONE__ or gp_EGV__NINE____FIVE____EIGHT____NINE____THREE______FOUR____SIX______ONE__ or gp_EGW__ONE____FOUR____ONE____FOUR____FOUR______FOUR____SIX______ONE__ or gp_EGV__NINE____FOUR____FIVE____FIVE____NINE______FOUR____SIX______ONE__ or gp_EGW__ZERO____SIX____FOUR____TWO____TWO______FOUR____SIX______ONE__ or gp_EGW__ONE____FIVE____TWO____SEVEN____FIVE______FOUR____SIX______ONE__ or gp_EGW__ONE____TWO____FOUR____SEVEN____ONE______FOUR____SIX______ONE__ or gp_EGW__ONE____TWO____EIGHT____ONE____EIGHT______FOUR____SIX______ONE__ or gp_EGW__ONE____ZERO____SIX____SEVEN____EIGHT______FOUR____SIX______ONE__ or gp_EGW__ZERO____SIX____FOUR____TWO____ZERO______FOUR____SIX______ONE__ or gp_EGV__NINE____SIX____TWO____NINE____SIX______FOUR____SIX______ONE__ or gp_EGV__NINE____NINE____ONE____TWO____TWO______FOUR____SIX______ONE__ or gp_EGW__ZERO____SIX____FOUR____TWO____FOUR______FOUR____SIX______ONE__ or gp_EGV__NINE____FIVE____ONE____SEVEN____FIVE______FOUR____SIX______ONE__ or gp_EGW__ONE____FOUR____EIGHT____ONE____SIX______FOUR____SIX______ONE__ or gp_EGW__ONE____FOUR____ONE____FOUR____FIVE______FOUR____SIX______ONE__ or gp_EGW__ONE____THREE____ONE____NINE____FIVE______FOUR____SIX______ONE__ or gp_EGW__ONE____ZERO____FIVE____FOUR____TWO______FOUR____SIX______ONE__ or gp_EGV__NINE____FIVE____FOUR____NINE____TWO______FOUR____SIX______ONE__ or gp_EGW__ZERO____TWO____ZERO____NINE____EIGHT______FOUR____SIX______ONE__ or gp_EGW__ONE____ZERO____SIX____SEVEN____FIVE______FOUR____SIX______ONE__ or gp_EGV__NINE____THREE____FIVE____ONE____FIVE______FOUR____SIX______ONE__ or gp_EGV__NINE____FIVE____EIGHT____NINE____FIVE______FOUR____SIX______ONE__ or gp_EGV__NINE____FIVE____ONE____SEVEN____FOUR______FOUR____SIX______ONE__ or gp_EGW__ONE____TWO____FOUR____SEVEN____TWO______FOUR____SIX______ONE__ or gp_EGV__NINE____FOUR____FIVE____FIVE____FOUR______FOUR____SIX______ONE__ or gp_EGV__NINE____SEVEN____THREE____THREE____SEVEN______FOUR____SIX______ONE__ or gp_EGW__ONE____ZERO____SIX____SEVEN____SEVEN______FOUR____SIX______ONE__ or gp_EGV__NINE____FIVE____EIGHT____NINE____FOUR______FOUR____SIX______ONE__ or gp_EGW__ONE____FOUR____ONE____SEVEN____NINE______FOUR____SIX______ONE__ or gp_EGV__NINE____THREE____THREE____EIGHT____FOUR______FOUR____SIX______ONE__ or gp_EGW__ONE____ZERO____FIVE____FOUR____FIVE______FOUR____SIX______ONE__ or gp_EGW__ZERO____FOUR____ONE____SEVEN____EIGHT______FOUR____SIX______ONE__ or gp_EGV__NINE____FIVE____FIVE____ZERO____ONE______FOUR____SIX______ONE__ or gp_EGW__ONE____ZERO____SIX____SEVEN____THREE______FOUR____SIX______ONE__ or gp_EGV__NINE____FIVE____ONE____SEVEN____THREE______FOUR____SIX______ONE__ or gp_EGW__ONE____ZERO____FIVE____FOUR____ZERO______FOUR____SIX______ONE__ or gp_EGW__ZERO____SIX____FOUR____TWO____SIX______FOUR____SIX______ONE__ or gp_EGW__ZERO____FOUR____EIGHT____ONE____FIVE______FOUR____SIX______ONE__ or gp_EGW__ONE____ZERO____FIVE____FOUR____ONE______FOUR____SIX______ONE__ or gp_EGV__NINE____NINE____ONE____TWO____THREE______FOUR____SIX______ONE__ or gp_EGW__ZERO____FOUR____EIGHT____ONE____FOUR______FOUR____SIX______ONE__ or gp_EGW__ONE____THREE____ONE____NINE____FOUR______FOUR____SIX______ONE__ or gp_EGV__NINE____FOUR____TWO____TWO____SIX______FOUR____SIX______ONE__ or gp_EGV__NINE____FOUR____FIVE____FIVE____EIGHT______FOUR____SIX______ONE__ or gp_EGW__ONE____TWO____ONE____TWO____ONE______FOUR____SIX______ONE__ or gp_EGW__ONE____ZERO____SIX____SEVEN____FOUR______FOUR____SIX______ONE__ or gp_EGV__NINE____SEVEN____THREE____THREE____FIVE______FOUR____SIX______ONE__ or gp_EGV__NINE____FIVE____FOUR____NINE____FOUR______FOUR____SIX______ONE__ or gp_EGW__ONE____TWO____ONE____TWO____TWO______FOUR____SIX______ONE__ or gp_EGV__NINE____FIVE____ONE____SEVEN____TWO______FOUR____SIX______ONE__ or gp_EGW__ONE____TWO____ONE____TWO____ZERO______FOUR____SIX______ONE__ or gp_EGV__NINE____FIVE____FOUR____NINE____SIX______FOUR____SIX______ONE__ or gp_EGV__NINE____FIVE____FOUR____NINE____THREE______FOUR____SIX______ONE__ or gp_EGV__NINE____FOUR____FIVE____FIVE____FIVE______FOUR____SIX______ONE__ or gp_EGV__NINE____FOUR____FIVE____FIVE____SEVEN______FOUR____SIX______ONE__ or gp_EGW__ONE____TWO____EIGHT____ONE____SEVEN______FOUR____SIX______ONE__ or gp_EGW__ZERO____TWO____ZERO____NINE____SEVEN______FOUR____SIX______ONE__ or gp_EGW__ONE____TWO____ONE____EIGHT____SIX______FOUR____SIX______ONE__ or gp_EGW__ZERO____SIX____FOUR____TWO____THREE______FOUR____SIX______ONE__ or gp_EGV__NINE____SEVEN____FIVE____TWO____SIX______FOUR____SIX______ONE__ or gp_EGW__ONE____FOUR____EIGHT____ONE____FIVE______FOUR____SIX______ONE__ | -

Genes: gp_EGW__ONE____ZERO____SIX____SEVEN____SIX______FOUR____SIX______ONE__, gp_EGW__ZERO____THREE____EIGHT____NINE____FOUR______FOUR____SIX______ONE__, gp_EGW__ZERO____SIX____FOUR____TWO____FIVE______FOUR____SIX______ONE__, gp_EGV__NINE____THREE____THREE____EIGHT____SIX______FOUR____SIX______ONE__, gp_EGV__NINE____FOUR____FIVE____FIVE____SIX______FOUR____SIX______ONE__, gp_EGV__NINE____FIVE____FOUR____NINE____ONE______FOUR____SIX______ONE__, gp_EGV__NINE____FIVE____EIGHT____NINE____THREE______FOUR____SIX______ONE__, gp_EGW__ONE____FOUR____ONE____FOUR____FOUR______FOUR____SIX______ONE__, gp_EGV__NINE____FOUR____FIVE____FIVE____NINE______FOUR____SIX______ONE__, gp_EGW__ZERO____SIX____FOUR____TWO____TWO______FOUR____SIX______ONE__, gp_EGW__ONE____FIVE____TWO____SEVEN____FIVE______FOUR____SIX______ONE__, gp_EGW__ONE____TWO____FOUR____SEVEN____ONE______FOUR____SIX______ONE__, gp_EGW__ONE____TWO____EIGHT____ONE____EIGHT______FOUR____SIX______ONE__, gp_EGW__ONE____ZERO____SIX____SEVEN____EIGHT______FOUR____SIX______ONE__, gp_EGW__ZERO____SIX____FOUR____TWO____ZERO______FOUR____SIX______ONE__, gp_EGV__NINE____SIX____TWO____NINE____SIX______FOUR____SIX______ONE__, gp_EGV__NINE____NINE____ONE____TWO____TWO______FOUR____SIX______ONE__, gp_EGW__ZERO____SIX____FOUR____TWO____FOUR______FOUR____SIX______ONE__, gp_EGV__NINE____FIVE____ONE____SEVEN____FIVE______FOUR____SIX______ONE__, gp_EGW__ONE____FOUR____ONE____FOUR____FIVE______FOUR____SIX______ONE__, gp_EGW__ONE____FOUR____EIGHT____ONE____SIX______FOUR____SIX______ONE__, gp_EGW__ONE____THREE____ONE____NINE____FIVE______FOUR____SIX______ONE__, gp_EGV__NINE____FIVE____FOUR____NINE____TWO______FOUR____SIX______ONE__, gp_EGW__ZERO____TWO____ZERO____NINE____EIGHT______FOUR____SIX______ONE__, gp_EGW__ONE____ZERO____SIX____SEVEN____FIVE______FOUR____SIX______ONE__, gp_EGV__NINE____THREE____FIVE____ONE____FIVE______FOUR____SIX______ONE__, gp_EGV__NINE____FIVE____EIGHT____NINE____FIVE______FOUR____SIX______ONE__, gp_EGV__NINE____FIVE____ONE____SEVEN____FOUR______FOUR____SIX______ONE__, gp_EGW__ONE____TWO____FOUR____SEVEN____TWO______FOUR____SIX______ONE__, gp_EGV__NINE____FOUR____FIVE____FIVE____FOUR______FOUR____SIX______ONE__, gp_EGV__NINE____SEVEN____THREE____THREE____SEVEN______FOUR____SIX______ONE__, gp_EGW__ONE____FOUR____ONE____SEVEN____NINE______FOUR____SIX______ONE__, gp_EGV__NINE____FIVE____EIGHT____NINE____FOUR______FOUR____SIX______ONE__, gp_EGW__ONE____ZERO____SIX____SEVEN____SEVEN______FOUR____SIX______ONE__, gp_EGV__NINE____THREE____THREE____EIGHT____FOUR______FOUR____SIX______ONE__, gp_EGW__ONE____ZERO____FIVE____FOUR____FIVE______FOUR____SIX______ONE__, gp_EGW__ZERO____FOUR____ONE____SEVEN____EIGHT______FOUR____SIX______ONE__, gp_EGV__NINE____FIVE____FIVE____ZERO____ONE______FOUR____SIX______ONE__, gp_EGW__ONE____ZERO____SIX____SEVEN____THREE______FOUR____SIX______ONE__, gp_EGV__NINE____FIVE____ONE____SEVEN____THREE______FOUR____SIX______ONE__, gp_EGW__ONE____ZERO____FIVE____FOUR____ZERO______FOUR____SIX______ONE__, gp_EGW__ZERO____SIX____FOUR____TWO____SIX______FOUR____SIX______ONE__, gp_EGW__ZERO____FOUR____EIGHT____ONE____FIVE______FOUR____SIX______ONE__, gp_EGW__ONE____ZERO____FIVE____FOUR____ONE______FOUR____SIX______ONE__, gp_EGV__NINE____NINE____ONE____TWO____THREE______FOUR____SIX______ONE__, gp_EGW__ZERO____FOUR____EIGHT____ONE____FOUR______FOUR____SIX______ONE__, gp_EGW__ONE____THREE____ONE____NINE____FOUR______FOUR____SIX______ONE__, gp_EGV__NINE____FOUR____TWO____TWO____SIX______FOUR____SIX______ONE__, gp_EGV__NINE____FOUR____FIVE____FIVE____EIGHT______FOUR____SIX______ONE__, gp_EGW__ONE____TWO____ONE____EIGHT____SIX______FOUR____SIX______ONE__, gp_EGW__ONE____TWO____ONE____TWO____ONE______FOUR____SIX______ONE__, gp_EGV__NINE____FIVE____FOUR____NINE____FOUR______FOUR____SIX______ONE__, gp_EGW__ONE____TWO____ONE____TWO____TWO______FOUR____SIX______ONE__, gp_EGV__NINE____SEVEN____THREE____THREE____FIVE______FOUR____SIX______ONE__, gp_EGW__ONE____ZERO____SIX____SEVEN____FOUR______FOUR____SIX______ONE__, gp_EGV__NINE____FIVE____ONE____SEVEN____TWO______FOUR____SIX______ONE__, gp_EGV__NINE____FIVE____FOUR____NINE____THREE______FOUR____SIX______ONE__, gp_EGV__NINE____FOUR____FIVE____FIVE____FIVE______FOUR____SIX______ONE__, gp_EGV__NINE____FIVE____FOUR____NINE____SIX______FOUR____SIX______ONE__, gp_EGW__ONE____TWO____EIGHT____ONE____SEVEN______FOUR____SIX______ONE__, gp_EGW__ONE____TWO____ONE____TWO____ZERO______FOUR____SIX______ONE__, gp_EGV__NINE____FOUR____FIVE____FIVE____SEVEN______FOUR____SIX______ONE__, gp_EGW__ZERO____TWO____ZERO____NINE____SEVEN______FOUR____SIX______ONE__, gp_EGW__ONE____ZERO____FIVE____FOUR____TWO______FOUR____SIX______ONE__, gp_EGW__ZERO____SIX____FOUR____TWO____THREE______FOUR____SIX______ONE__, gp_EGV__NINE____SEVEN____FIVE____TWO____SIX______FOUR____SIX______ONE__, gp_EGW__ONE____FOUR____EIGHT____ONE____FIVE______FOUR____SIX______ONE__, gp_EGW__ONE____THREE____SIX____ZERO____TWO______FOUR____SIX______ONE__, gp_EGW__ZERO____ZERO____ONE____NINE____ONE______FOUR____SIX______ONE__, gp_EGV__NINE____NINE____FOUR____TWO____TWO______FOUR____SIX______ONE__, gp_EGW__ONE____TWO____ZERO____ONE____TWO______FOUR____SIX______ONE__, gp_EGV__NINE____ONE____FOUR____EIGHT____TWO______FOUR____SIX______ONE__, gp_EGV__NINE____NINE____THREE____FOUR____ZERO______FOUR____SIX______ONE__, gp_EGW__ZERO____SIX____FIVE____FOUR____ZERO______FOUR____SIX______ONE__, gp_EGV__NINE____SEVEN____FIVE____THREE____EIGHT______FOUR____SIX______ONE__, gp_EGV__NINE____SEVEN____SEVEN____FIVE____SIX______FOUR____SIX______ONE__, gp_EGW__ZERO____SEVEN____FOUR____ONE____THREE______FOUR____SIX______ONE__, gp_EGW__ZERO____SEVEN____EIGHT____ZERO____EIGHT______FOUR____SIX______ONE__, gp_EGV__NINE____TWO____SEVEN____FIVE____SEVEN______FOUR____SIX______ONE__, gp_EGW__ONE____TWO____ZERO____ONE____ONE______FOUR____SIX______ONE__, gp_EGV__NINE____ONE____SEVEN____SEVEN____NINE______FOUR____SIX______ONE__, gp_EGW__ZERO____FIVE____FOUR____FIVE____THREE______FOUR____SIX______ONE__, gp_EGW__ONE____TWO____ZERO____ONE____ZERO______FOUR____SIX______ONE__, gp_EGW__ZERO____FIVE____FOUR____FIVE____ONE______FOUR____SIX______ONE__, gp_EGW__ZERO____SIX____FIVE____FIVE____EIGHT______FOUR____SIX______ONE__, gp_EGW__ZERO____NINE____EIGHT____THREE____NINE______FOUR____SIX______ONE__, gp_EGV__NINE____FOUR____ONE____FIVE____THREE______FOUR____SIX______ONE__, gp_EGV__NINE____NINE____FOUR____TWO____ONE______FOUR____SIX______ONE__, gp_EGW__ZERO____THREE____NINE____TWO____ZERO______FOUR____SIX______ONE__, gp_EGW__ZERO____FIVE____THREE____ONE____EIGHT______FOUR____SIX______ONE__, gp_EGW__ZERO____FIVE____FOUR____FIVE____TWO______FOUR____SIX______ONE__, gp_EGW__ONE____THREE____ONE____ONE____EIGHT______FOUR____SIX______ONE__